Tepidimicrobiaceae_MAG_07_testmultiplegenomes (TheMEMOLab/SalmonMicrobialGenomeAtlas_SMGA): Starch and sucrose metabolism
Organism: an organism or community that the file does not name
3 reactions and 2 genes.

- Acetyl-CoA + Maltose <-> Acetyl-maltose + Coenzyme A in the cytosol. maltose O-acetyltransferase (EC 2.3.1.79), encoded by Tepidimicrobiaceae_MAG_07__testmultiplegenomes.RAST.CDS.3489.
- Maltose + hydrogenphosphate <-> beta D-Glucose 1-phosphate + D-glucose in the cytosol. Maltose phosphorylase, encoded by Tepidimicrobiaceae_MAG_07__testmultiplegenomes.RAST.CDS.4196.
- hydrogenphosphate + Trehalose <-> beta D-Glucose 1-phosphate + D-glucose in the cytosol. alpha,alpha-Trehalose:orthophosphate beta-D-glucosyltransferase, encoded by Tepidimicrobiaceae_MAG_07__testmultiplegenomes.RAST.CDS.4196.